Organism: Escherichia coli E24377A
Category: Metabolic
Propagated by homology from PW002058

Description:
The enzymes involved in the decarboxylation of succinate to propionate are encoded in the Escherichia coli operon. A CoA transferase reaction is catalyzed by YgfH with succinyl CoA and propionyl CoA donating and succinate and propionate accepting. Sbm, sleeping beauty mutase or methylmalonyl-CoA mutase, is an apoenzyme that is activated by binding of adenosylcobalamin. Sbm catalyzes the methylmalonyl CoA mutase reaction. The metabolic function if this pathway is still unknown.

Pathway: Conversion of Succinate to Propanoate (PW354186)